Organism: Escherichia coli 042
Category: Metabolite Pathway / Metabolic
Propagated by homology from PW001042

Description:
Phospholipids are membrane components in E. coli. The major phospholipids of E. coli are phosphatidylethanolamine, phosphatidylglycerol, and cardiolipin. All phospholipids contain sn-glycerol-3-phosphate esterified with fatty acids at the sn-1 and sn-2 positions. The reaction starts from a glycerone phosphate (dihydroxyacetone phosphate) produced in glycolysis. The glycerone phosphate is transformed into an sn-glycerol 3-phosphate (glycerol 3 phosphate) by NADPH-driven glycerol-3-phosphate dehydrogenase. sn-Glycerol 3-phosphate is transformed to a 1-acyl-sn-glycerol 3-phosphate (lysophosphatidic acid). This can be achieved by an sn-glycerol-3-phosphate acyltransferase that interacts either with a long-chain acyl-CoA or with an acyl-[acp]. The 1-acyl-sn-glycerol 3-phosphate is transformed into a 1,2-diacyl-sn-glycerol 3-phosphate (phosphatidic acid) through a 1-acylglycerol-3-phosphate O-acyltransferase. This compound is then converted into a CPD-diacylglycerol through a CTP phosphatidate cytididyltransferase. CPD-diacylglycerol can be transformed either into an L-1-phosphatidylserine or an L-1-phosphatidylglycerol-phosphate through a phosphatidylserine synthase or a phosphatidylglycerophosphate synthase, respectively. The L-1-phosphatidylserine transforms into L-1-phosphatidylethanolamine through a phosphatidylserine decarboxylase. On the other hand, L-1-phosphatidylglycerol-phosphate gets transformed into an L-1-phosphatidyl-glycerol through a phosphatidylglycerophosphatase. These 2 products combine to produce a cardiolipin and an ethanolamine. The L-1 phosphatidyl-glycerol can also interact with cardiolipin synthase resulting in a glycerol and a cardiolipin.

References:
PMID 8041620, PMID 9278503, PMID 16738553, PMID 10074094, PMID 6251087, PMID 6997313, PMID 1557036, PMID 2995358, PMID 2002065, PMID 9205837, PMID 3042771, PMID 7610040, PMID 3003065, PMID 8195097, PMID 9097040, PMID 2846511, PMID 8940025

Pathway: Phospholipid Biosynthesis CL(14:0/16:1(9Z)/18:1(9Z)/14:0) (SMP0604461, PW643565)